SRR9206484.asm1 (Gibbons-Lab/2021_microbiome_course_data): Transport, extracellular
Organism: an organism or community that the file does not name
30 reactions and 18 genes.
The model file names no subsystems; reactions are grouped by the subsystem or pathway that their identifiers have in BiGG, VMH, KEGG or MetaCyc, so a group may be only a fragment of its pathway.

reaction | equation | compartment | EC | gene rule | PMID
ACALDt: Acetaldehyde reversible transport | Acetaldehyde [extracellular space] <-> Acetaldehyde [cytosol] | several | - | none (spontaneous) | -
ACGLUtd: Transport of N-Acetyl-L-Glutamate, Diffusion | N-Acetyl-L-glutamate [cytosol] <-> N-Acetyl-L-glutamate [extracellular space] | several | - | - | -
ACNAMt2: N-acetylneuraminate proton symport | N-Acetylneuraminate [extracellular space] + H+ [extracellular space] -> N-Acetylneuraminate [cytosol] + H+ [cytosol] | several | - | - | -
ALAt4: Alanine-Sodium symporter | L-Alanine [extracellular space] + Sodium [extracellular space] -> L-Alanine [cytosol] + Sodium [cytosol] | several | - | k141_59_73 | -
ASNt4: L-asparagine transport in via sodium symport | L-Asparagine [extracellular space] + Sodium [extracellular space] -> L-Asparagine [cytosol] + Sodium [cytosol] | several | - | k141_59_73 | -
BZt: Benzoate transport (diffusion) | Benzoate [extracellular space] <-> Benzoate [cytosol] | several | - | none (spontaneous) | -
CAATPS | ATP [cytosol] + 2 Calcium [cytosol] + H2O [cytosol] -> ADP [cytosol] + 2 Calcium [extracellular space] + H+ [extracellular space] + Phosphate [cytosol] | several | - | k141_81_20 | -
CO2t: CO2 transporter via diffusion | CO2 [extracellular space] <-> CO2 [cytosol] | several | - | k141_44_60 (can also be spontaneous) | -
DRIBabc: Deoxyribose transport via ABC system | ATP [cytosol] + Deoxyribose [extracellular space] + H2O [cytosol] -> ADP [cytosol] + Deoxyribose [cytosol] + H+ [cytosol] + Phosphate [cytosol] | several | - | k141_29_106 | -
FE2t: Iron  II  transport | Fe2+ [extracellular space] -> Fe2+ [cytosol] | several | - | k141_152_37 or k141_29_5 or k141_92_26 | -
GCALDt: Glycoaldehydye reversible transport | Glycolaldehyde [extracellular space] <-> Glycolaldehyde [cytosol] | several | - | - | -
GLCt2: D-glucose transport in via proton symport | D-Glucose [extracellular space] + H+ [extracellular space] -> D-Glucose [cytosol] + H+ [cytosol] | several | - | k141_131_106 | -
GLYALDt: Glyceraldehyde facilitated diffusion | D-Glyceraldehyde [extracellular space] <-> D-Glyceraldehyde [cytosol] | several | - | k141_44_60 | -
GLYCLTt: Glycolate transport via diffusion | Glycolate [extracellular space] <-> Glycolate [cytosol] | several | - | - | -
GLYCt: Glycerol transport via channel | Glycerol [cytosol] <-> Glycerol [extracellular space] | several | - | k141_44_60 | -
GLYt4: Glycine transport via sodium symport | Glycine [extracellular space] + Sodium [extracellular space] -> Glycine [cytosol] + Sodium [cytosol] | several | - | k141_59_73 | -
GUAt: Guanine transport | Guanine [extracellular space] <-> Guanine [cytosol] | several | - | k141_46_25 | -
H2Ot: H2O transport via diffusion | H2O [extracellular space] <-> H2O [cytosol] | several | - | k141_44_60 (can also be spontaneous) | -
Kt2r: Potassium reversible transport  via proton symport | H+ [extracellular space] + Potassium [extracellular space] -> H+ [cytosol] + Potassium [cytosol] | several | - | k141_36_10 | -
LCTSt: Lactose transport via proton symport | H+ [extracellular space] + Lactose [extracellular space] -> H+ [cytosol] + Lactose [cytosol] | several | - | - | -
NAt3_1: Sodium proton antiporter  HNA is 11 | H+ [extracellular space] + Sodium [cytosol] -> H+ [cytosol] + Sodium [extracellular space] | several | - | k141_116_32 or k141_131_17 or k141_147_7 or k141_97_5 | -
NH4t: Ammonia reversible transport | Ammonium [extracellular space] <-> Ammonium [cytosol] | several | - | k141_62_56 | -
NOt: NO transport (diffusion) | Nitric oxide [extracellular space] <-> Nitric oxide [cytosol] | several | - | - | -
PHEMEt: Heme transport | Protoheme [extracellular space] <-> Protoheme [cytosol] | several | - | - | -
PYDXNtr: Pyridoxine transport via diffusion | Pyridoxine [extracellular space] <-> Pyridoxine [cytosol] | several | - | - | -
SPMDt3i: Spermidine transport in via proton antiport | H+ [extracellular space] + Spermidine [cytosol] -> H+ [cytosol] + Spermidine [extracellular space] | several | - | k141_131_106 | -
SUCCt2r: Succinate transport via proton symport | H+ [extracellular space] + Succinate [extracellular space] -> H+ [cytosol] + Succinate [cytosol] | several | - | k141_152_33 | -
THYMt: Thymine reversible transport via facilated diffusion | Thymine [extracellular space] <-> Thymine [cytosol] | several | - | k141_46_25 | -
URAt: Uracil transport via facilated diffusion | Uracil [extracellular space] <-> Uracil [cytosol] | several | - | k141_131_18 or k141_46_25 | -
UREAt: Urea transport via facilitate diffusion | Urea [extracellular space] <-> Urea [cytosol] | several | - | k141_44_60 or k141_56_9 | -

Genes: k141_59_73, k141_81_20, k141_44_60, k141_29_106, k141_152_37, k141_29_5, k141_92_26, k141_131_106, k141_46_25, k141_36_10, k141_116_32, k141_131_17, k141_147_7, k141_97_5, k141_62_56, k141_152_33, k141_131_18, k141_56_9